Path2Models BMID000000142186: Carbon fixation in photosynthetic organisms
Organism: Geobacillus sp. GHH01
18 reactions and 17 genes.
The model assigns no subsystems; reactions are grouped by the KEGG pathway of their KEGG reaction, so a group may be only a fragment of its pathway. Arrows are two-way because the pipeline did not curate directions.

1. D-fructose-1,6-bisphosphate D-glyceraldehyde-3-phosphate-lyase (glycerone-phosphate-forming) (MNXR2184_i), EC 4.1.2.13
   D-fructofuranose 1,6-bisphosphate(4-) <-> D-glyceraldehyde 3-phosphate + glycerone phosphate  (intracellular)
   Genes: GHH_c34820

2. D-glyceraldehyde-3-phosphate:NAD+ oxidoreductase (phosphorylating) (MNXR2549_i), EC 1.2.1.12, 1.2.1.13, 1.2.1.59
   H(+) + NADH(2-) + 3-phosphonato-D-glyceroyl phosphate(4-) <-> D-glyceraldehyde 3-phosphate + NAD(+) + phosphate  (intracellular)
   Genes: GHH_c28080 or GHH_c31290

3. D-glyceraldehyde-3-phosphate aldose-ketose-isomerase (MNXR5115_i), EC 5.3.1.1
   glycerone phosphate <-> D-glyceraldehyde 3-phosphate  (intracellular)
   Genes: GHH_c31270

4. Sedoheptulose-7-phosphate:D-glyceraldehyde-3-phosphate glycolaldehyde transferase (MNXR56324_i), EC 2.2.1.1
   sedoheptulose 7-phosphate(2-) + D-glyceraldehyde 3-phosphate <-> D-xylulose 5-phosphate(2-) + D-ribose 5-phosphate  (intracellular)
   Genes: GHH_c12560

5. D-ribose-5-phosphate aldose-ketose-isomerase (MNXR55894_i), EC 5.3.1.20, 5.3.1.6
   D-ribulose 5-phosphate(2-) <-> D-ribose 5-phosphate  (intracellular)
   Genes: GHH_c34650

6. D-Ribulose-5-phosphate 3-epimerase (MNXR4653_i), EC 5.1.3.1
   D-xylulose 5-phosphate(2-) <-> D-ribulose 5-phosphate(2-)  (intracellular)
   Genes: GHH_c11040

7. D-Fructose 6-phosphate:D-glyceraldehyde-3-phosphate glycolaldehyde transferase (MNXR35646_i), EC 2.2.1.1
   D-xylulose 5-phosphate(2-) + D-erythrose 4-phosphate(2-) <-> D-glyceraldehyde 3-phosphate + beta-D-fructofuranose 6-phosphate(2-)  (intracellular)
   Genes: GHH_c12560

8. D-glyceraldehyde-3-phosphate:NADP+ oxidoreductase (phosphorylating) (MNXR2550_i), EC 1.2.1.13, 1.2.1.59
   H(+) + 3-phosphonato-D-glyceroyl phosphate(4-) + NADPH <-> NADP(+) + D-glyceraldehyde 3-phosphate + phosphate  (intracellular)
   Genes: GHH_c28080 or GHH_c31290

9. (S)-malate:NADP+ oxidoreductase (MNXR3468_i), EC 1.1.1.299, 1.1.1.82
   H(+) + oxaloacetate + NADPH <-> NADP(+) + (S)-malate  (intracellular)
   Genes: GHH_c28150

10. (S)-malate:NAD+ oxidoreductase (MNXR3464_i), EC 1.1.1.299, 1.1.1.37, 1.1.1.38
   H(+) + NADH(2-) + oxaloacetate <-> NAD(+) + (S)-malate  (intracellular)
   Genes: GHH_c28150

11. (S)-malate:NAD+ oxidoreductase (decarboxylating) (MNXR3470_i), EC 1.1.1.38, 1.1.1.39, 1.1.1.40, 4.1.1.3
   NAD(+) + (S)-malate <-> NADH(2-) + CO(2) + pyruvate  (intracellular)
   Genes: GHH_c14320 or GHH_c15520

12. ATP:oxaloacetate carboxy-lyase (transphosphorylating;phosphoenolpyruvate-forming) (MNXR4383_i), EC 4.1.1.49
   CO(2) + ADP + phosphoenolpyruvate <-> ATP + oxaloacetate  (intracellular)
   Genes: GHH_c29260

13. L-Aspartate:2-oxoglutarate aminotransferase (MNXR32641_i), EC 2.6.1.1
   oxaloacetate + L-glutamate <-> 2-oxoglutarate + L-aspartate(1-)  (intracellular)
   Genes: GHH_c22620

14. L-Alanine:2-oxoglutarate aminotransferase (MNXR32635_i), EC 2.6.1.2
   pyruvate + L-glutamate <-> 2-oxoglutarate + L-alanine zwitterion  (intracellular)
   Genes: GHH_c28340 or GHH_c35380

15. phosphate:oxaloacetate carboxy-lyase (adding phosphate;phosphoenolpyruvate-forming) (MNXR4381_i), EC 4.1.1.31
   H(+) + oxaloacetate + phosphate <-> CO(2) + H2O + phosphoenolpyruvate  (intracellular)
   Genes: GHH_c29260

16. D-Fructose-1,6-bisphosphate 1-phosphohydrolase (MNXR39683_i), EC 3.1.3.11
   H2O + D-fructofuranose 1,6-bisphosphate(4-) <-> beta-D-fructofuranose 6-phosphate(2-) + phosphate  (intracellular)
   Genes: GHH_c34790 or GHH_c28210

17. Sedoheptulose 1,7-bisphosphate D-glyceraldehyde-3-phosphate-lyase (MNXR2186_i), EC 4.1.2.-, 4.1.2.13
   D-erythrose 4-phosphate(2-) + glycerone phosphate <-> sedoheptulose 1,7-bisphosphate(4-)  (intracellular)
   Genes: GHH_c34820

18. ATP:3-phospho-D-glycerate 1-phosphotransferase (MNXR4189_i), EC 2.7.2.3
   3-phosphonato-D-glyceroyl phosphate(4-) + ADP <-> 3-phospho-D-glycerate + ATP  (intracellular)
   Genes: GHH_c31280